Transport in synthetic bacterium JCVI-Syn3A
Subsystem of mmsyn (BeeAnka/EFMlrs), a genome-scale metabolic model of synthetic bacterium JCVI-Syn3A. It holds 61 reactions and 41 genes.
The model file names no subsystems; reactions are grouped by the subsystem or pathway that their identifiers have in BiGG, VMH, KEGG or MetaCyc, so a group may be only a fragment of its pathway.

1. ATPase
   ATP [cytosol] + H2O [cytosol] + 3 H+ [cytosol] -> ADP [cytosol] + 4 H+ [extracellular space] + Phosphate [cytosol]
   Genes: MMSYN1_0789 and MMSYN1_0790 and MMSYN1_0791 and MMSYN1_0792 and MMSYN1_0793 and MMSYN1_0794 and MMSYN1_0795 and MMSYN1_0796

2. D-glucose transport via PEP:Pyr PTS (GLCpts)
   D-Glucose [extracellular space] + Phosphoenolpyruvate [cytosol] -> D-Glucose 6-phosphate [cytosol] + Pyruvate [cytosol]
   Genes: MMSYN1_0233 and MMSYN1_0694 and MMSYN1_0234 and MMSYN1_0779

3. D-glucosamine transport via PEP:Pyr PTS (GAMpts)
   D-Glucosamine [extracellular space] + Phosphoenolpyruvate [cytosol] -> D-Glucosamine 6-phosphate [cytosol] + Pyruvate [cytosol]
   Genes: MMSYN1_0233 and MMSYN1_0694 and MMSYN1_0234 and MMSYN1_0779

4. D-mannose transport via PEP:Pyr PTS (MANpts)
   D-Mannose [extracellular space] + Phosphoenolpyruvate [cytosol] -> D-Mannose 6-phosphate [cytosol] + Pyruvate [cytosol]
   Genes: MMSYN1_0233 and MMSYN1_0694 and MMSYN1_0234 and MMSYN1_0779

5. AMANabc
   N-Acetyl-D-mannosamine [extracellular space] + ATP [cytosol] + H2O [cytosol] -> N-Acetyl-D-mannosamine [cytosol] + ADP [cytosol] + H+ [cytosol] + Phosphate [cytosol]

6. ACt
   Acetate [cytosol] + H+ [cytosol] -> Acetate [extracellular space] + H+ [extracellular space]

7. FAt
   fatty acid [extracellular space] -> fatty acid [cytosol]

8. CHOLt
   cholesterol [extracellular space] -> cholesterol [cytosol]

9. TAGt
   triacylglycerol [extracellular space] -> triacylglycerol [cytosol]

10. RIBFLVabc
   ATP [cytosol] + H2O [cytosol] + riboflavin [extracellular space] -> ADP [cytosol] + H+ [cytosol] + Phosphate [cytosol] + Riboflavin [cytosol]
   Genes: MMSYN1_0641 and MMSYN1_0642 and MMSYN1_0643 and MMSYN1_0877

11. P5Pabc
   ATP [cytosol] + H2O [cytosol] + pyridoxal phosphate [extracellular space] -> ADP [cytosol] + H+ [cytosol] + Phosphate [cytosol] + pyridoxal phosphate [cytosol]
   Genes: MMSYN1_0641 and MMSYN1_0642 and MMSYN1_0643 and MMSYN1_0345

12. 5FTHFabc
   5-formyltetrahydrofolate [extracellular space] + ATP [cytosol] + H2O [cytosol] -> 5-Formyltetrahydrofolate [cytosol] + ADP [cytosol] + H+ [cytosol] + Phosphate [cytosol]
   Genes: MMSYN1_0641 and MMSYN1_0642 and MMSYN1_0643 and MMSYN1_0822

13. COAabc
   ATP [cytosol] + CoA [extracellular space] + H2O [cytosol] -> ADP [cytosol] + CoA [cytosol] + H+ [cytosol] + Phosphate [cytosol]
   Genes: MMSYN1_0641 and MMSYN1_0642 and MMSYN1_0643 and MMSYN1_0836

14. THMPPabc
   ATP [cytosol] + H2O [cytosol] + thiamin diphosphate [extracellular space] -> ADP [cytosol] + H+ [cytosol] + Phosphate [cytosol] + thiamin diphosphate [cytosol]
   Genes: MMSYN1_0706 and MMSYN1_0707 and MMSYN1_0708

15. SPRMabc
   ATP [cytosol] + H2O [cytosol] + spermine [extracellular space] -> ADP [cytosol] + H+ [cytosol] + Phosphate [cytosol] + spermine [cytosol]
   Genes: MMSYN1_0195 and MMSYN1_0196 and MMSYN1_0197

16. CYTDabc
   ATP [cytosol] + Cytidine [extracellular space] + H2O [cytosol] -> ADP [cytosol] + Cytidine [cytosol] + H+ [cytosol] + Phosphate [cytosol]
   Genes: MMSYN1_0008 and MMSYN1_0009 and MMSYN1_0010 and MMSYN1_0011

17. DCYTabc
   ATP [cytosol] + Deoxycytidine [extracellular space] + H2O [cytosol] -> ADP [cytosol] + Deoxycytidine [cytosol] + H+ [cytosol] + Phosphate [cytosol]
   Genes: MMSYN1_0008 and MMSYN1_0009 and MMSYN1_0010 and MMSYN1_0011

18. URIabc
   ATP [cytosol] + H2O [cytosol] + Uridine [extracellular space] -> ADP [cytosol] + H+ [cytosol] + Phosphate [cytosol] + Uridine [cytosol]
   Genes: MMSYN1_0008 and MMSYN1_0009 and MMSYN1_0010 and MMSYN1_0011

19. DURIabc
   ATP [cytosol] + Deoxyuridine [extracellular space] + H2O [cytosol] -> ADP [cytosol] + Deoxyuridine [cytosol] + H+ [cytosol] + Phosphate [cytosol]
   Genes: MMSYN1_0008 and MMSYN1_0009 and MMSYN1_0010 and MMSYN1_0011

20. THMDabc
   ATP [cytosol] + H2O [cytosol] + Thymidine [extracellular space] -> ADP [cytosol] + H+ [cytosol] + Phosphate [cytosol] + Thymidine [cytosol]
   Genes: MMSYN1_0008 and MMSYN1_0009 and MMSYN1_0010 and MMSYN1_0011

21. ADNabc
   Adenosine [extracellular space] + ATP [cytosol] + H2O [cytosol] -> Adenosine [cytosol] + ADP [cytosol] + H+ [cytosol] + Phosphate [cytosol]
   Genes: MMSYN1_0008 and MMSYN1_0009 and MMSYN1_0010 and MMSYN1_0011

22. DADNabc
   ATP [cytosol] + Deoxyadenosine [extracellular space] + H2O [cytosol] -> ADP [cytosol] + Deoxyadenosine [cytosol] + H+ [cytosol] + Phosphate [cytosol]
   Genes: MMSYN1_0008 and MMSYN1_0009 and MMSYN1_0010 and MMSYN1_0011

23. GSNabc
   ATP [cytosol] + Guanosine [extracellular space] + H2O [cytosol] -> ADP [cytosol] + Guanosine [cytosol] + H+ [cytosol] + Phosphate [cytosol]
   Genes: MMSYN1_0008 and MMSYN1_0009 and MMSYN1_0010 and MMSYN1_0011

24. DGSNabc
   ATP [cytosol] + Deoxyguanosine [extracellular space] + H2O [cytosol] -> ADP [cytosol] + Deoxyguanosine [cytosol] + H+ [cytosol] + Phosphate [cytosol]
   Genes: MMSYN1_0008 and MMSYN1_0009 and MMSYN1_0010 and MMSYN1_0011

25. Uracil transport in via proton symport (URAt2)
   H+ [extracellular space] + Uracil [extracellular space] -> H+ [cytosol] + Uracil [cytosol]

26. Magnesium transport via ABC system (MG2abc), EC 3.6.3.2
   ATP [cytosol] + H2O [cytosol] + Magnesium [extracellular space] -> ADP [cytosol] + H+ [cytosol] + Magnesium [cytosol] + Phosphate [cytosol]
   Genes: MMSYN1_0787

27. CLt
   Chloride [extracellular space] -> Chloride [cytosol]

28. Phosphate transport via ABC system (PIabc), EC 3.6.3.27
   ATP [cytosol] + H2O [cytosol] + Phosphate [extracellular space] -> ADP [cytosol] + H+ [cytosol] + 2 Phosphate [cytosol]
   Genes: MMSYN1_0425 and MMSYN1_0426 and MMSYN1_0427

29. ARG4abc
   Tetra-L-arginine [extracellular space] + ATP [cytosol] + H2O [cytosol] -> ADP [cytosol] + Tetra-L-arginine [cytosol] + H+ [cytosol] + Phosphate [cytosol]
   Genes: MMSYN1_0165 and MMSYN1_0166 and MMSYN1_0167 and MMSYN1_0168 and MMSYN1_0169

30. ASP4abc
   Tetra-L-aspartate [extracellular space] + ATP [cytosol] + H2O [cytosol] -> ADP [cytosol] + Tetra-L-aspartate [cytosol] + H+ [cytosol] + Phosphate [cytosol]
   Genes: MMSYN1_0165 and MMSYN1_0166 and MMSYN1_0167 and MMSYN1_0168 and MMSYN1_0169

31. GLU4abc
   ATP [cytosol] + Tetra-L-glutamate [extracellular space] + H2O [cytosol] -> ADP [cytosol] + Tetra-L-glutamate [cytosol] + H+ [cytosol] + Phosphate [cytosol]
   Genes: MMSYN1_0165 and MMSYN1_0166 and MMSYN1_0167 and MMSYN1_0168 and MMSYN1_0169

32. GLY4abc
   ATP [cytosol] + Tetra-glycine [extracellular space] + H2O [cytosol] -> ADP [cytosol] + Tetra-glycine [cytosol] + H+ [cytosol] + Phosphate [cytosol]
   Genes: MMSYN1_0165 and MMSYN1_0166 and MMSYN1_0167 and MMSYN1_0168 and MMSYN1_0169

33. ISO4abc
   ATP [cytosol] + H2O [cytosol] + Tetra-L-isoleucine [extracellular space] -> ADP [cytosol] + H+ [cytosol] + Tetra-L-isoleucine [cytosol] + Phosphate [cytosol]
   Genes: MMSYN1_0165 and MMSYN1_0166 and MMSYN1_0167 and MMSYN1_0168 and MMSYN1_0169

34. ALA4abc
   Tetra-L-alanine [extracellular space] + ATP [cytosol] + H2O [cytosol] -> ADP [cytosol] + Tetra-L-alanine [cytosol] + H+ [cytosol] + Phosphate [cytosol]
   Genes: MMSYN1_0165 and MMSYN1_0166 and MMSYN1_0167 and MMSYN1_0168 and MMSYN1_0169

35. ASN4abc
   Tetra-L-asparagine [extracellular space] + ATP [cytosol] + H2O [cytosol] -> ADP [cytosol] + Tetra-L-asparagine [cytosol] + H+ [cytosol] + Phosphate [cytosol]
   Genes: MMSYN1_0165 and MMSYN1_0166 and MMSYN1_0167 and MMSYN1_0168 and MMSYN1_0169

36. LEU4abc
   ATP [cytosol] + H2O [cytosol] + Tetra-L-leucine [extracellular space] -> ADP [cytosol] + H+ [cytosol] + Tetra-L-leucine [cytosol] + Phosphate [cytosol]
   Genes: MMSYN1_0165 and MMSYN1_0166 and MMSYN1_0167 and MMSYN1_0168 and MMSYN1_0169

37. GLN4abc
   ATP [cytosol] + Tetra-L-glutamine [extracellular space] + H2O [cytosol] -> ADP [cytosol] + Tetra-L-glutamine [cytosol] + H+ [cytosol] + Phosphate [cytosol]
   Genes: MMSYN1_0165 and MMSYN1_0166 and MMSYN1_0167 and MMSYN1_0168 and MMSYN1_0169

38. HIS4abc
   ATP [cytosol] + H2O [cytosol] + Tetra-L-histidine [extracellular space] -> ADP [cytosol] + H+ [cytosol] + Tetra-L-histidine [cytosol] + Phosphate [cytosol]
   Genes: MMSYN1_0165 and MMSYN1_0166 and MMSYN1_0167 and MMSYN1_0168 and MMSYN1_0169

39. LYS4abc
   ATP [cytosol] + H2O [cytosol] + Tetra-L-lysine [extracellular space] -> ADP [cytosol] + H+ [cytosol] + Tetra-L-lysine [cytosol] + Phosphate [cytosol]
   Genes: MMSYN1_0165 and MMSYN1_0166 and MMSYN1_0167 and MMSYN1_0168 and MMSYN1_0169

40. PRO4abc
   ATP [cytosol] + H2O [cytosol] + Tetra-L-proline [extracellular space] -> ADP [cytosol] + H+ [cytosol] + Phosphate [cytosol] + Tetra-L-proline [cytosol]
   Genes: MMSYN1_0165 and MMSYN1_0166 and MMSYN1_0167 and MMSYN1_0168 and MMSYN1_0169

41. PHE4abc
   ATP [cytosol] + H2O [cytosol] + Tetra-L-phenylalanine [extracellular space] -> ADP [cytosol] + H+ [cytosol] + Tetra-L-phenylalanine [cytosol] + Phosphate [cytosol]
   Genes: MMSYN1_0165 and MMSYN1_0166 and MMSYN1_0167 and MMSYN1_0168 and MMSYN1_0169

42. THR4abc
   ATP [cytosol] + H2O [cytosol] + Tetra-L-threonine [extracellular space] -> ADP [cytosol] + H+ [cytosol] + Phosphate [cytosol] + Tetra-L-threonine [cytosol]
   Genes: MMSYN1_0165 and MMSYN1_0166 and MMSYN1_0167 and MMSYN1_0168 and MMSYN1_0169

43. TRP4abc
   ATP [cytosol] + H2O [cytosol] + Tetra-L-tryptophan [extracellular space] -> ADP [cytosol] + H+ [cytosol] + Phosphate [cytosol] + Tetra-L-tryptophan [cytosol]
   Genes: MMSYN1_0165 and MMSYN1_0166 and MMSYN1_0167 and MMSYN1_0168 and MMSYN1_0169

44. TYR4abc
   ATP [cytosol] + H2O [cytosol] + Tetra-L-tyrosine [extracellular space] -> ADP [cytosol] + H+ [cytosol] + Phosphate [cytosol] + Tetra-L-tyrosine [cytosol]
   Genes: MMSYN1_0165 and MMSYN1_0166 and MMSYN1_0167 and MMSYN1_0168 and MMSYN1_0169

45. VAL4abc
   ATP [cytosol] + H2O [cytosol] + Tetra-L-valine [extracellular space] -> ADP [cytosol] + H+ [cytosol] + Phosphate [cytosol] + Tetra-L-valine [cytosol]
   Genes: MMSYN1_0165 and MMSYN1_0166 and MMSYN1_0167 and MMSYN1_0168 and MMSYN1_0169

46. SER4abc
   ATP [cytosol] + H2O [cytosol] + Tetra-L-serine [extracellular space] -> ADP [cytosol] + H+ [cytosol] + Phosphate [cytosol] + Tetra-L-serine [cytosol]
   Genes: MMSYN1_0165 and MMSYN1_0166 and MMSYN1_0167 and MMSYN1_0168 and MMSYN1_0169

47. MET4abc
   ATP [cytosol] + H2O [cytosol] + Tetra-L-methionine [extracellular space] -> ADP [cytosol] + H+ [cytosol] + Tetra-L-methionine [cytosol] + Phosphate [cytosol]
   Genes: MMSYN1_0165 and MMSYN1_0166 and MMSYN1_0167 and MMSYN1_0168 and MMSYN1_0169

48. ASPt2pr
   L-Aspartate [extracellular space] + 2 H+ [extracellular space] -> L-Aspartate [cytosol] + 2 H+ [cytosol]
   Genes: MMSYN1_0886

49. GLUt2pr
   L-Glutamate [extracellular space] + 2 H+ [extracellular space] -> L-Glutamate [cytosol] + 2 H+ [cytosol]
   Genes: MMSYN1_0886

50. ISOt2r
   H+ [extracellular space] + L-Isoleucine [extracellular space] -> H+ [cytosol] + L-Isoleucine [cytosol]
   Genes: MMSYN1_0876 or MMSYN1_0878

51. L asparagine reversible transport via proton symport (ASNt2r)
   L-Asparagine [extracellular space] + H+ [extracellular space] -> L-Asparagine [cytosol] + H+ [cytosol]
   Genes: MMSYN1_0876 or MMSYN1_0878

52. L leucine reversible transport via proton symport (LEUt2r)
   H+ [extracellular space] + L-Leucine [extracellular space] -> H+ [cytosol] + L-Leucine [cytosol]
   Genes: MMSYN1_0876 or MMSYN1_0878

53. L histidine reversible transport via proton symport (HISt2r)
   H+ [extracellular space] + L-Histidine [extracellular space] -> H+ [cytosol] + L-Histidine [cytosol]
   Genes: MMSYN1_0876 or MMSYN1_0878

54. L phenylalanine reversible transport via proton symport (PHEt2r)
   H+ [extracellular space] + L-Phenylalanine [extracellular space] -> H+ [cytosol] + L-Phenylalanine [cytosol]
   Genes: MMSYN1_0876 or MMSYN1_0878

55. L threonine reversible transport via proton symport (THRt2r)
   H+ [extracellular space] + L-Threonine [extracellular space] -> H+ [cytosol] + L-Threonine [cytosol]
   Genes: MMSYN1_0876 or MMSYN1_0878

56. L tryptophan reversible transport via proton symport (TRPt2r)
   H+ [extracellular space] + L-Tryptophan [extracellular space] -> H+ [cytosol] + L-Tryptophan [cytosol]
   Genes: MMSYN1_0876 or MMSYN1_0878

57. L tyrosine reversible transport via proton symport (TYRt2r)
   H+ [extracellular space] + L-Tyrosine [extracellular space] -> H+ [cytosol] + L-Tyrosine [cytosol]
   Genes: MMSYN1_0876 or MMSYN1_0878

58. L valine reversible transport via proton symport (VALt2r)
   H+ [extracellular space] + L-Valine [extracellular space] -> H+ [cytosol] + L-Valine [cytosol]
   Genes: MMSYN1_0876 or MMSYN1_0878

59. L serine reversible transport via proton symport (SERt2r)
   H+ [extracellular space] + L-Serine [extracellular space] -> H+ [cytosol] + L-Serine [cytosol]
   Genes: MMSYN1_0876 or MMSYN1_0878

60. NH3t
   NH3 [extracellular space] <-> NH3 [cytosol]

61. HCYSt
   L-Homocysteine [cytosol] -> L-homocysteine [extracellular space]

Genes: MMSYN1_0789, MMSYN1_0790, MMSYN1_0791, MMSYN1_0792, MMSYN1_0793, MMSYN1_0794, MMSYN1_0795, MMSYN1_0796, MMSYN1_0233, MMSYN1_0694, MMSYN1_0234, MMSYN1_0779, MMSYN1_0641, MMSYN1_0642, MMSYN1_0643, MMSYN1_0877, MMSYN1_0345, MMSYN1_0822, MMSYN1_0836, MMSYN1_0706, MMSYN1_0707, MMSYN1_0708, MMSYN1_0195, MMSYN1_0196, MMSYN1_0197, MMSYN1_0008, MMSYN1_0009, MMSYN1_0010, MMSYN1_0011, MMSYN1_0787, MMSYN1_0425, MMSYN1_0426, MMSYN1_0427, MMSYN1_0165, MMSYN1_0166, MMSYN1_0167, MMSYN1_0168, MMSYN1_0169, MMSYN1_0886, MMSYN1_0876, MMSYN1_0878